One subsystem of Path2Models BMID000000141950, a genome-scale metabolic model of Campylobacter jejuni (strain RM1221): 2 reactions and 3 genes.
The model assigns no subsystems; reactions are grouped by the KEGG pathway of their KEGG reaction, so a group may be only a fragment of its pathway. Arrows are two-way because the pipeline did not curate directions.

1. L-tyrosine:2-oxoglutarate aminotransferase, EC 2.6.1.1, 2.6.1.5, 2.6.1.57, 2.6.1.9
   2-oxoglutarate + L-tyrosine zwitterion <=> 3-(4-hydroxyphenyl)pyruvate + L-glutamate  (intracellular)
   Genes: CJE0853 or CJE0362 or MetaCyc_GJC0_873_MONOMER

2. L-Tyrosine:oxygen oxidoreductase (deaminating), EC 1.4.3.2
   H(+) + H2O + dioxygen + L-tyrosine zwitterion <=> H(+) + NH4(+) + 3-(4-hydroxyphenyl)pyruvate + hydrogen peroxide  (intracellular)
   Genes: CJE0362 or CJE0853

Subsystem: Isoquinoline alkaloid biosynthesis